Megasphaera_sp__UPII_135-E_SEED_model (LuisSoares/MMinte): genome-scale metabolic model of Megasphaera sp. UPII 135-E
File 1000569.4.sbml in the GitHub repository LuisSoares/MMinte.

The model has 1017 reactions, 1191 metabolites and 640 genes. Metabolites by compartment: cytosol_0 1075, extracellular_0 116.
The model file names no subsystems; reactions are grouped by the subsystem or pathway that their identifiers have in BiGG, VMH, KEGG or MetaCyc, so a group may be only a fragment of its pathway.

Subsystems (reactions, genes):
- Reactions with no subsystem: 284, 232
- Transport: 63, 57
- Exchange and demand reactions: 59, 0
- Purine metabolism: 46, 49
- Pyrimidine metabolism: 38, 50
- Fatty acid biosynthesis: 33, 9
- Porphyrin and chlorophyll metabolism: 24, 13
- Arginine and proline metabolism: 17, 17
- Cysteine and methionine metabolism: 16, 21
- Glycine, serine and threonine metabolism: 16, 26
- Amino sugar and nucleotide sugar metabolism: 14, 14
- Glycolysis / Gluconeogenesis: 13, 26
- Folate biosynthesis: 12, 11
- Pantothenate and CoA biosynthesis: 12, 19
- Terpenoid backbone biosynthesis: 12, 12
- One carbon pool by folate: 12, 13
- Alanine, aspartate and glutamate metabolism: 12, 18
- Ubiquinone and other terpenoid-quinone biosynthesis: 12, 5
- Lipopolysaccharide biosynthesis: 11, 19
- Phenylalanine, tyrosine and tryptophan biosynthesis: 11, 17
- Pentose phosphate pathway: 11, 19
- Nicotinate and nicotinamide metabolism: 11, 13
- Naphthalene degradation: 10, 10
- Valine, leucine and isoleucine degradation: 9, 2
- Pyruvate metabolism: 9, 16
- Propanoate metabolism: 8, 15
- Riboflavin metabolism: 8, 7
- Lysine biosynthesis: 8, 6
- Glycerophospholipid metabolism: 7, 8
- Vitamin B6 metabolism: 7, 12
- Butanoate metabolism: 7, 8
- Peptidoglycan biosynthesis: 6, 6
- Thiamine metabolism: 6, 7
- Valine, leucine and isoleucine biosynthesis: 6, 5
- Anthocyanin biosynthesis: 6, 1
- Glyoxylate and dicarboxylate metabolism: 5, 11
- Histidine metabolism: 5, 8
- Phenylalanine metabolism: 5, 7
- Galactose metabolism: 5, 6
- beta-Alanine metabolism: 5, 8
- Glutathione metabolism: 5, 6
- Lysine degradation: 4, 8
- Methane metabolism: 4, 6
- Primary bile acid biosynthesis: 4, 4
- Retinol metabolism: 4, 5
- Chlorocyclohexane and chlorobenzene degradation: 4, 2
- Benzoate degradation: 3, 3
- Flavone and flavonol biosynthesis: 3, 6
- Limonene and pinene degradation: 3, 3
- Taurine and hypotaurine metabolism: 3, 5
- Geraniol degradation: 3, 2
- Ether lipid metabolism: 3, 3
- Polycyclic aromatic hydrocarbon degradation: 3, 3
- Starch and sucrose metabolism: 3, 3
- Drug metabolism - cytochrome P450: 3, 3
- D-Glutamine and D-glutamate metabolism: 3, 7
- Citrate cycle (TCA cycle): 3, 3
- Xylene degradation: 3, 2
- Inositol phosphate metabolism: 3, 6
- Glycerolipid metabolism: 3, 6
- Zeatin biosynthesis: 3, 3
- Carbon fixation pathways in prokaryotes: 2, 4
- Fatty Acid Degradation: 2, 4
- Steroid biosynthesis: 2, 2
- Carbon fixation in photosynthetic organisms: 2, 5
- Arachidonic acid metabolism: 2, 1
- Aminobenzoate degradation: 2, 3
- superpathway of chorismate metabolism: 2, 2
- Chloroalkane and chloroalkene degradation: 2, 3
- Nitrogen metabolism: 2, 6
- sophoraflavanone G biosynthesis: 2, 3
- Fructose and mannose metabolism: 2, 2
- Tryptophan metabolism: 2, 2
- Biotin metabolism: 2, 2
- D-Alanine metabolism: 2, 2
- Carotenoid biosynthesis: 2, 1
- Ascorbate and aldarate metabolism: 2, 2
- Tyrosine metabolism: 2, 4
- long-chain fatty acid activation: 2, 1
- Drug metabolism - other enzymes: 2, 3
- superpathway of (Kdo)2-lipid A biosynthesis: 1, 1
- Ethylbenzene degradation: 1, 1
- (aminomethyl)phosphonate degradation: 1, 1
- Pentose and glucuronate interconversions: 1, 1
- Lipid A-core biosynthesis (E. coli K-12): 1, 1
- Phosphonate and phosphinate metabolism: 1, 2
- iron reduction and absorption: 1, 1
- L-proline biosynthesis IV: 1, 1
- pyruvate fermentation to opines: 1, 2
- poly(ribitol phosphate) wall teichoic acid biosynthesis I (B. subtilis): 1, 1
- Fluorobenzoate degradation: 1, 2
- L-lysine biosynthesis I: 1, 1
- fructan biosynthesis: 1, 2
- glycerol degradation I: 1, 1
- citrate lyase activation: 1, 3
- Clavulanic acid biosynthesis: 1, 2
- acetyl-CoA fermentation to butanoate II: 1, 2
- Isoquinoline alkaloid biosynthesis: 1, 1
- Indole alkaloid biosynthesis: 1, 2
- DDT degradation: 1, 1
- bile acid 7alpha-dehydroxylation: 1, 1
- 4-chlorocatechol degradation: 1, 2
- rubber biosynthesis: 1, 1
- heterolactic fermentation: 1, 1
- superpathway of phospholipid biosynthesis II (plants): 1, 1
- ATP biosynthesis: 1, 5
- Isoflavonoid biosynthesis: 1, 1
- Dioxin degradation: 1, 1
- Cyanoamino acid metabolism: 1, 2
- ophiobolin F biosynthesis: 1, 3
- aerobic respiration I (cytochrome c): 1, 3
- Metabolism of xenobiotics by cytochrome P450: 1, 3
- Glycosphingolipid biosynthesis - ganglio series: 1, 1
- beta-pyrazole-1-ylalanine biosynthesis: 1, 1
- Fatty acid elongation: 1, 1
- L-lysine biosynthesis V: 1, 2
- Sesquiterpenoid and triterpenoid biosynthesis: 1, 2
- Atrazine degradation: 1, 2
- Penicillin and cephalosporin biosynthesis: 1, 1
- acetone degradation II (to acetoacetate): 1, 1
- sedoheptulose bisphosphate bypass: 1, 2
- L-cysteine degradation III: 1, 2
- 2'-deoxymugineic acid phytosiderophore biosynthesis: 1, 1
- Sphingolipid metabolism: 1, 2
- 1,3-propanediol biosynthesis (engineered): 1, 0
- Sulfur metabolism: 1, 0
- trehalose biosynthesis I: 1, 0
- enterobacterial common antigen biosynthesis: 1, 0

Biomass reaction GramPositiveBiomass auto biomass: 0.00180606 Stearoyllipoteichoic acid (n=24), linked, N-acetyl-D-glucosamine + RNA transcription + 0.00180606 Isoheptadecanoyllipoteichoic acid (n=24), linked, D-alanine substituted + 0.00793966 Fe2+ + 0.00180606 Bactoprenyl diphosphate + 0.00793966 Mn2+ + 0.00180606 tcam + 0.00793966 FAD + 0.056954 L-Cysteine + 0.00858713 Phosphatidylglycerol dioctadecanoyl + 0.193398 L-Arginine + 0.00180606 Peptidoglycan polymer (n subunits) + 0.00180606 glycerol teichoic acid (n=45), linked, glucose substituted + 0.323695 L-Lysine + 0.0424026 GTP + 0.00858713 Diisoheptadecanoylphosphatidylglycerol + 0.00793966 2-Demethylmenaquinone 8 + Protein biosynthesis + 0.270429 L-Isoleucine + 0.00793966 Pyridoxal phosphate + 0.00793966 K+ + 0.00793966 Heme + 0.00793966 10-Formyltetrahydrofolate + 0.0282247 UTP + 0.148326 L-Asparagine + 0.00793966 Cu2+ + 0.00793966 ACP + 0.00180606 glycerol teichoic acid (n=45), linked, D-ala substituted + 0.00793966 Sulfate + 0.00180606 Stearoyllipoteichoic acid (n=24), linked, D-alanine substituted + 0.00858713 Dianteisoheptadecanoylphosphatidylethanolamine + 0.00858713 phosphatidylethanolamine dioctadecanoyl + 0.11104 L-Tyrosine + 0.00793966 fe3 + 0.00858713 Diisoheptadecanoylphosphatidylethanolamine + 0.0104496 dGTP + 0.00180606 Anteisoheptadecanoyllipoteichoic acid (n=24), linked, N-acetyl-D-glucosamine + 0.00793966 GSH + 0.00793966 TPP + 0.00793966 NAD + 0.00180606 Isoheptadecanoyllipoteichoic acid (n=24), linked, glucose substituted + 0.00858713 Isoheptadecanoylcardiolipin (B. subtilis) + 0.216753 L-Serine + 0.00793966 S-Adenosyl-L-methionine + 0.00793966 Riboflavin + 0.186842 L-Threonine + 0.00793966 Calomide + 0.00180606 Anteisoheptadecanoyllipoteichoic acid (n=24), linked, D-alanine substituted + 0.00793966 Ca2+ + 0.00793966 NADP + 0.00180606 Anteisoheptadecanoyllipoteichoic acid (n=24), linked, glucose substituted + 0.267561 L-Alanine + 0.148326 L-Aspartate + 0.00793966 Zn2+ + 0.00793966 Ubiquinone-8 + 0.0261242 CTP + 0.409331 Glycine + 0.261005 L-Glutamine + 0.176189 L-Phenylalanine + 41.257 H+ + 0.261005 L-Glutamate + 0.307716 L-Valine + 0.00180606 Stearoyllipoteichoic acid (n=24), linked, glucose substituted + 0.00858713 Dianteisoheptadecanoylphosphatidylglycerol + 0.00793966 Tetrahydrofolate + 0.00180606 glycerol teichoic acid (n=45), linked, unsubstituted + 0.00793966 Siroheme + 0.00180606 Stearoyllipoteichoic acid (n=24), linked, unsubstituted + DNA replication + 0.00793966 CoA + 0.00180606 Anteisoheptadecanoyllipoteichoic acid (n=24), linked, unsubstituted + 0.00793966 Putrescine + 0.00793966 Cl- + 0.0819482 L-Histidine + 0.00858713 Anteisoheptadecanoylcardiolipin (B. subtilis) + 0.34746 L-Leucine + 0.00793966 Spermidine + 0.0164269 TTP + 0.0104496 dCTP + 41.2914 ATP + 0.0164269 dATP + 0.00793966 Co2+ + 0.0544956 L-Tryptophan + 0.00793966 Mg + 0.00180606 Isoheptadecanoyllipoteichoic acid (n=24), linked, N-acetyl-D-glucosamine + 0.161028 L-Proline + 0.00793966 5-Methyltetrahydrofolate + 0.00180606 Isoheptadecanoyllipoteichoic acid (n=24), linked, unsubstituted + 0.113498 L-Methionine + 0.00858713 Stearoylcardiolipin (B. subtilis) + 0.00793966 Menaquinone 8 => 0.00793966 apo-ACP + 45.354 H2O + 0.00793966 Cobinamide + 0.00722423 Peptidoglycan polymer (n-1 subunits) + Biomass + 41.2491 Phosphate + 0.00793966 Dimethylbenzimidazole + 41.257 ADP + 0.184899 PPi